Nitrotoluene degradation in Acinetobacter baumannii (strain AB0057)
Subsystem of Path2Models BMID000000141096, a genome-scale metabolic model of Acinetobacter baumannii (strain AB0057). It holds 3 reactions and 1 gene.
The model assigns no subsystems; reactions are grouped by the KEGG pathway of their KEGG reaction, so a group may be only a fragment of its pathway. Arrows are two-way because the pipeline did not curate directions.

1. R08042, EC 1.-.-.-
   H2O + 2-hydroxylamino-4,6-dinitrotoluene + 2 NAD(+) ⇌ 2 H(+) + 2 NADH(2-) + 2,4,6-trinitrotoluene  (intracellular)
   Genes: AB57_2444

2. R08017, EC 1.-.-.-
   2 H(+) + 2 NADH(2-) + 2,4,6-trinitrotoluene ⇌ 4-hydroxylamino-2,6-dinitrotoluene + H2O + 2 NAD(+)  (intracellular)
   Genes: AB57_2444

3. R08014, EC 1.-.-.-, 1.7.1.-
   2 H(+) + 2,4,6-trinitrotoluene + 2 NADPH ⇌ 4-hydroxylamino-2,6-dinitrotoluene + H2O + 2 NADP(+)  (intracellular)
   Genes: AB57_2444